Fatty Acid  Biosynthesis in Yarrowia lipolytica CLIB122
Subsystem of Kavšček2015 - Genome-scale metabolic model of Yarrowia lipolytica (iMK735) (27410/group-assingment-team-10), a genome-scale metabolic model of Yarrowia lipolytica CLIB122. It holds 67 reactions and 22 genes.

1. acetyl CoA C acetyltransferase, EC 2.3.1.9
   2 Acetyl CoA ⇌ Acetoacetyl CoA + CoA  (cytosol)
   Genes: YALI0B08536g and YALI0E11099g

2. acetyl CoA C acetyltransferase mitochondrial, EC 2.3.1.9
   2 Acetyl CoA ⇌ Acetoacetyl CoA + CoA  (mitochondria)
   Genes: YALI0B08536g and YALI0E11099g

3. acetyl CoA carboxylase reversible reaction, EC 6.4.1.2
   Acetyl CoA + ATP + Bicarbonate ⇌ ADP + H + Malonyl CoA + Phosphate  (cytosol)
   Genes: YALI0C11407g

4. fatty acid synthase n C100, EC 2.3.1.85
   3 H + Malonyl CoA + 2 Nicotinamide adenine dinucleotide phosphate reduced + octanoate n C80 → CO2 + CoA + Decanoate n C100 + H2O + 2 NADP+  (cytosol)
   Genes: YALI0E23185g and YALI0B15059g and YALI0B19382g

5. fatty acid synthase n C120, EC 2.3.1.85
   Decanoate n C100 + 3 H + Malonyl CoA + 2 Nicotinamide adenine dinucleotide phosphate reduced → CO2 + CoA + Dodecanoate n C120 + H2O + 2 NADP+  (cytosol)
   Genes: YALI0B15059g and YALI0B19382g and YALI0C11407g and YALI0E23185g

6. fatty acyl ACP hydrolase, EC 3.1.2.14
   Dodecanoyl ACP n C120ACP + H2O ⇌ acyl carrier protein + Dodecanoate n C120 + H  (cytosol)
   Genes: YALI0B15059g and YALI0B19382g

7. Acetyl CoA ACP transacylase, EC 2.3.1.86
   acyl carrier protein + Acetyl CoA ⇌ Acetyl ACP + CoA  (cytosol)
   Genes: YALI0B15059g

8. fatty acyl ACP hydrolase, EC 3.1.2.14
   H2O + Myristoyl ACP n C140ACP ⇌ acyl carrier protein + H + tetradecanoate n C140  (cytosol)
   Genes: YALI0B15059g

9. fatty acyl ACP hydrolase, EC 3.1.2.14
   H2O + cis tetradec 7 enoyl acyl carrier protein n C141 ⇌ acyl carrier protein + H + tetradecenoate n C141  (cytosol)
   Genes: YALI0B15059g and YALI0B19382g

10. fatty acyl ACP hydrolase, EC 3.1.2.14
   H2O + Palmitoyl ACP n C160ACP ⇌ acyl carrier protein + H + Hexadecanoate n C160  (cytosol)
   Genes: YALI0B15059g and YALI0B19382g

11. fatty acyl ACP hydrolase, EC 2.3.1.86
   H2O + cis hexadec 9 enoyl acyl carrier protein n C161 ⇌ acyl carrier protein + H + Hexadecenoate n C161  (cytosol)
   Genes: YALI0B15059g and YALI0B19382g

12. fatty acyl ACP hydrolase, EC 2.3.1.86
   H2O + Octadecanoyl ACP n C180ACP ⇌ acyl carrier protein + H + octadecanoate n C180  (cytosol)
   Genes: YALI0B15059g and YALI0B19382g

13. fatty acyl ACP hydrolase, EC 3.1.2.14
   H2O + cis octadec 11 enoyl acyl carrier protein n C181 ⇌ acyl carrier protein + H + octadecenoate n C181  (cytosol)
   Genes: YALI0B15059g and YALI0B19382g

14. fatty acyl ACP hydrolase, EC 3.1.2.14
   H2O + Octadecynoyl ACP n C182ACP ⇌ acyl carrier protein + H + octadecadienoate n C182  (cytosol)
   Genes: YALI0B15059g and YALI0B19382g

15. Malonyl CoA ACP transacylase, EC 2.3.1.86
   acyl carrier protein + Malonyl CoA ⇌ CoA + Malonyl acyl carrier protein  (cytosol)
   Genes: YALI0B15059g and YALI0B19382g

16. fatty acid CoA ligase octadecynoate, EC 6.2.1.3
   ATP + CoA + octadecadienoate n C182 → AMP + Octadecynoyl CoA n C182CoA + Diphosphate  (cytosol)
   Genes: YALI0D17864g

17. fatty acid CoA ligase octadecenoate, EC 6.2.1.3
   ATP + CoA + octadecenoate n C181 → AMP + Octadecenoyl CoA n C181CoA + Diphosphate  (cytosol)
   Genes: YALI0D17864g

18. Oleoyl CoA desaturase n C181CoA n C182CoA, EC 1.14.19.1
   H + Nicotinamide adenine dinucleotide phosphate reduced + O2 + Octadecenoyl CoA n C181CoA → 2 H2O + NADP+ + Octadecynoyl CoA n C182CoA  (cytosol)

19. fatty acid CoA ligase octadecanoate, EC 6.2.1.3
   ATP + CoA + octadecanoate n C180 → AMP + Diphosphate + Stearoyl CoA n C180CoA  (cytosol)
   Genes: YALI0D17864g

20. stearoyl CoA desaturase n C180CoA n C181CoA, EC 1.14.19.1
   H + Nicotinamide adenine dinucleotide phosphate reduced + O2 + Stearoyl CoA n C180CoA → 2 H2O + NADP+ + Octadecenoyl CoA n C181CoA  (cytosol)
   Genes: YALI0C05951g

21. fatty acid synthase n C240 lumped reaction, EC 2.3.1.85
   9 H + 3 Malonyl CoA + 6 Nicotinamide adenine dinucleotide phosphate reduced + octadecanoate n C180 → 3 CO2 + 3 CoA + 3 H2O + 6 NADP+ + tetracosanoate n C240  (cytosol)
   Genes: YALI0B20196g

22. fatty acid synthase n C260, EC 2.3.1.85
   3 H + Malonyl CoA + 2 Nicotinamide adenine dinucleotide phosphate reduced + tetracosanoate n C240 → CO2 + CoA + H2O + hexacosanoate n C260 + 2 NADP+  (cytosol)
   Genes: YALI0B20196g

23. fatty acid CoA ligase hexadecenoate, EC 6.2.1.3
   ATP + CoA + Hexadecenoate n C161 → AMP + Hexadecenoyl CoA n C161CoA + Diphosphate  (cytosol)
   Genes: YALI0D17864g

24. fatty acid CoA ligase hexadecanoate, EC 6.2.1.3
   ATP + CoA + Hexadecanoate n C160 → AMP + Palmitoyl CoA n C160CoA + Diphosphate  (cytosol)
   Genes: YALI0D17864g

25. Palmitoyl CoA desaturase n C160CoA n C161CoA, EC 1.14.19.1
   H + Nicotinamide adenine dinucleotide phosphate reduced + O2 + Palmitoyl CoA n C160CoA → 2 H2O + Hexadecenoyl CoA n C161CoA + NADP+  (cytosol)
   Genes: YALI0C05951g

26. fatty acyl CoA synthase n C180CoA, EC 2.3.1.86
   3 H + Malonyl CoA + 2 Nicotinamide adenine dinucleotide phosphate reduced + Palmitoyl CoA n C160CoA → CO2 + CoA + H2O + 2 NADP+ + Stearoyl CoA n C180CoA  (cytosol)
   Genes: YALI0B15059g and YALI0B19382g and YALI0C11407g and YALI0E23185g

27. fatty acid synthase n C180, EC 2.3.1.85
   3 H + Hexadecanoate n C160 + Malonyl CoA + 2 Nicotinamide adenine dinucleotide phosphate reduced → CO2 + CoA + H2O + 2 NADP+ + octadecanoate n C180  (cytosol)
   Genes: YALI0B15059g and YALI0B19382g and YALI0C11407g and YALI0E23185g

28. fatty acid CoA ligase tetradecenoate, EC 6.2.1.3
   ATP + CoA + tetradecenoate n C141 → AMP + Diphosphate + Tetradecenoyl CoA n C141CoA  (cytosol)
   Genes: YALI0D17864g

29. fatty acid CoA ligase tetradecanoate, EC 6.2.1.3
   ATP + CoA + tetradecanoate n C140 → AMP + Diphosphate + Tetradecanoyl CoA n C140CoA  (cytosol)
   Genes: YALI0D17864g

30. Myristicoyl CoA desaturase n C140CoA n C141CoA, EC 1.14.19.1
   H + Nicotinamide adenine dinucleotide phosphate reduced + O2 + Tetradecanoyl CoA n C140CoA → 2 H2O + NADP+ + Tetradecenoyl CoA n C141CoA  (cytosol)

31. fatty acyl CoA synthase n C160CoA, EC 2.3.1.86
   3 H + Malonyl CoA + 2 Nicotinamide adenine dinucleotide phosphate reduced + Tetradecanoyl CoA n C140CoA → CO2 + CoA + H2O + 2 NADP+ + Palmitoyl CoA n C160CoA  (cytosol)
   Genes: YALI0B15059g and YALI0B19382g and YALI0C11407g and YALI0E23185g

32. fatty acid synthase n C160, EC 2.3.1.85
   3 H + Malonyl CoA + 2 Nicotinamide adenine dinucleotide phosphate reduced + tetradecanoate n C140 → CO2 + CoA + H2O + Hexadecanoate n C160 + 2 NADP+  (cytosol)
   Genes: YALI0B15059g and YALI0B19382g and YALI0C11407g and YALI0E23185g

33. fatty acid synthase n C140, EC 2.3.1.85
   Dodecanoate n C120 + 3 H + Malonyl CoA + 2 Nicotinamide adenine dinucleotide phosphate reduced → CO2 + CoA + H2O + 2 NADP+ + tetradecanoate n C140  (cytosol)
   Genes: YALI0B15059g and YALI0B19382g and YALI0C11407g and YALI0E23185g

34. fatty acyl CoA synthase n C100CoA, EC 2.3.1.86
   3 H + Malonyl CoA + 2 Nicotinamide adenine dinucleotide phosphate reduced + Octanoyl CoA n C80CoA → CO2 + CoA + Decanoyl CoA n C100CoA + H2O + 2 NADP+  (cytosol)
   Genes: YALI0B15059g and YALI0B19382g and YALI0C11407g and YALI0E23185g

35. fatty acyl CoA synthase n C120CoA, EC 2.3.1.86
   Decanoyl CoA n C100CoA + 3 H + Malonyl CoA + 2 Nicotinamide adenine dinucleotide phosphate reduced → CO2 + CoA + Dodecanoyl CoA n C120CoA + H2O + 2 NADP+  (cytosol)
   Genes: YALI0B15059g and YALI0B19382g and YALI0C11407g and YALI0E23185g

36. fatty acyl CoA synthase n C140CoA, EC 2.3.1.86
   Dodecanoyl CoA n C120CoA + 3 H + Malonyl CoA + 2 Nicotinamide adenine dinucleotide phosphate reduced → CO2 + CoA + H2O + 2 NADP+ + Tetradecanoyl CoA n C140CoA  (cytosol)
   Genes: YALI0B15059g and YALI0B19382g and YALI0C11407g and YALI0E23185g

37. fatty acyl CoA synthase n C80CoA lumped reaction, EC 2.3.1.86
   Acetyl CoA + 9 H + 3 Malonyl CoA + 6 Nicotinamide adenine dinucleotide phosphate reduced → 3 CO2 + 3 CoA + 3 H2O + 6 NADP+ + Octanoyl CoA n C80CoA  (cytosol)
   Genes: YALI0B15059g and YALI0B19382g and YALI0C11407g and YALI0E23185g

38. fatty acid synthase n C80 lumped reaction, EC 2.3.1.85
   Acetyl CoA + 8 H + 3 Malonyl CoA + 6 Nicotinamide adenine dinucleotide phosphate reduced → 3 CO2 + 4 CoA + 2 H2O + 6 NADP+ + octanoate n C80  (cytosol)
   Genes: YALI0B15059g and YALI0B19382g and YALI0C11407g and YALI0E23185g

39. fatty acid CoA ligase decanoate peroxisomal, EC 6.2.1.3
   ATP + CoA + Decanoate n C100 ⇌ AMP + Decanoyl CoA n C100CoA + Diphosphate  (peroxisome)
   Genes: YALI0D17864g

40. fatty acid CoA ligase dodecanoate peroxisomal, EC 6.2.1.3
   ATP + CoA + Dodecanoate n C120 ⇌ AMP + Dodecanoyl CoA n C120CoA + Diphosphate  (peroxisome)
   Genes: YALI0D17864g

41. fatty acid CoA ligase tetradecanoate peroxisomal, EC 6.2.1.3
   ATP + CoA + tetradecanoate n C140 ⇌ AMP + Diphosphate + Tetradecanoyl CoA n C140CoA  (peroxisome)
   Genes: YALI0D17864g

42. fatty acid CoA ligase tetradecenoate peroxisomal, EC 6.2.1.3
   ATP + CoA + tetradecenoate n C141 ⇌ AMP + Diphosphate + Tetradecenoyl CoA n C141CoA  (peroxisome)
   Genes: YALI0D17864g

43. fatty acid CoA ligase hexadecanoate peroxisomal, EC 6.2.1.3
   Hexadecanoate n C160 ⇌ Palmitoyl CoA n C160CoA  (peroxisome)
   Genes: YALI0D17864g

44. fatty acid CoA ligase hexadecenoate peroxisomal, EC 6.2.1.3
   ATP + CoA + Hexadecenoate n C161 ⇌ AMP + Hexadecenoyl CoA n C161CoA + Diphosphate  (peroxisome)
   Genes: YALI0D17864g

45. fatty acid CoA ligase n C240 peroxisomal, EC 6.2.1.3
   ATP + CoA + tetracosanoate n C240 ⇌ AMP + Diphosphate + tetracosanoyl CoA n C240CoA  (peroxisome)
   Genes: YALI0E16016g

46. fatty acid CoA ligase n C260 peroxisomal, EC 6.2.1.3
   ATP + CoA + hexacosanoate n C260 ⇌ AMP + Hexacosanoyl CoA n C260CoA + Diphosphate  (peroxisome)
   Genes: YALI0E16016g

47. fatty acid CoA ligase octanoate peroxisomal, EC 6.2.1.2
   ATP + CoA + octanoate n C80 ⇌ AMP + Octanoyl CoA n C80CoA + Diphosphate  (peroxisome)
   Genes: YALI0D17864g

48. 3 hydroxyacyl CoA dehydrogenase, EC 1.1.1.35
   S 3 Hydroxyacyl CoA + NAD+ ⇌ 3 Oxoacyl CoA + H + Nicotinamide adenine dinucleotide reduced  (peroxisome)
   Genes: YALI0E15378p

49. 3 ketoacyl CoA thiolase peroxisomal, EC 2.3.1.16
   3 Oxoacyl CoA + CoA → Acetyl CoA + Acyl CoA  (peroxisome)
   Genes: YALI0E18568g

50. NAD diphosphatase peroxisomal, EC 3.6.1.22
   H2O + NAD+ → AMP + 2 H + NMN  (peroxisome)
   Genes: YALI0F08283g

51. nicotinamide nucleotide adenylyltransferase, EC 2.7.7.1
   ATP + H + NMN → NAD+ + Diphosphate  (cytosol)
   Genes: YALI0E25652g

52. DECANE DEHYDROGENASE YL, EC 1.2.1.3
   Decanal n C100 C10H20O + NAD+ + H2O → Decanoate n C100 + Nicotinamide adenine dinucleotide reduced + H  (cytosol)
   Genes: YALI0B01298g and YALI0C03025g and YALI0E00264g and YALI0F23793g

53. fatty acid CoA ligase hexanoate peroxisomal YL, EC 6.2.1.3
   ATP + CoA + hexanoate C6H12O2 C ⇌ AMP + hexanoyl CoA C6H12O2 C27H42N7O17P3S C + Diphosphate  (peroxisome)
   Genes: YALI0D17864g

54. fatty acid CoA ligase butanoate peroxisomal, EC 6.2.1.3
   ATP + CoA + butanoate C4H8O2 C ⇌ AMP + butanoyl CoA C4H8O2 C25H42N7O17P3S C + Diphosphate  (peroxisome)
   Genes: YALI0D17864g

55. Acetyl CoA ACP transacylase, EC 2.3.1.86
   acyl carrier protein + Acetyl CoA ⇌ Acetyl ACP + CoA  (mitochondria)
   Genes: YALI0B15059g

56. fatty acyl ACP synthase n C80ACP mitochondrial lumped reaction
   Acetyl ACP + 9 H + 3 Malonyl acyl carrier protein + 6 Nicotinamide adenine dinucleotide phosphate reduced → 3 acyl carrier protein + 3 CO2 + 3 H2O + 6 NADP+ + Octanoyl ACP n C80ACP  (mitochondria)
   Genes: YALI0D14850g and YALI0D24629g and YALI0F30679g and YALI0C19965g

57. Malonyl CoA ACP transacylase mitochondrial, EC 2.3.1.39
   acyl carrier protein + Malonyl CoA ⇌ CoA + Malonyl acyl carrier protein  (mitochondria)

58. fatty acyl ACP synthase n C100ACP mitochondrial
   3 H + Malonyl acyl carrier protein + 2 Nicotinamide adenine dinucleotide phosphate reduced + Octanoyl ACP n C80ACP → acyl carrier protein + CO2 + Decanoyl ACP n C100ACP + H2O + 2 NADP+  (mitochondria)
   Genes: YALI0D14850g and YALI0D24629g and YALI0F30679g and YALI0C19965g

59. fatty acyl ACP synthase n C120ACP mitochondrial
   Decanoyl ACP n C100ACP + 3 H + Malonyl acyl carrier protein + 2 Nicotinamide adenine dinucleotide phosphate reduced → acyl carrier protein + CO2 + Dodecanoyl ACP n C120ACP + H2O + 2 NADP+  (mitochondria)
   Genes: YALI0D14850g and YALI0D24629g and YALI0F30679g and YALI0C19965g

60. fatty acyl ACP synthase n C140ACP mitochondrial
   Dodecanoyl ACP n C120ACP + 3 H + Malonyl acyl carrier protein + 2 Nicotinamide adenine dinucleotide phosphate reduced → acyl carrier protein + CO2 + H2O + Myristoyl ACP n C140ACP + 2 NADP+  (mitochondria)
   Genes: YALI0D14850g and YALI0D24629g and YALI0F30679g and YALI0C19965g

61. fatty acyl ACP synthase n C160ACP mitochondrial
   3 H + Malonyl acyl carrier protein + Myristoyl ACP n C140ACP + 2 Nicotinamide adenine dinucleotide phosphate reduced → acyl carrier protein + CO2 + H2O + 2 NADP+ + Palmitoyl ACP n C160ACP  (mitochondria)
   Genes: YALI0D14850g and YALI0D24629g and YALI0F30679g and YALI0C19965g

62. fatty acyl ACP synthase n C180ACP mitochondrial
   3 H + Malonyl acyl carrier protein + 2 Nicotinamide adenine dinucleotide phosphate reduced + Palmitoyl ACP n C160ACP → acyl carrier protein + CO2 + H2O + 2 NADP+ + Octadecanoyl ACP n C180ACP  (mitochondria)
   Genes: YALI0D14850g and YALI0D24629g and YALI0F30679g and YALI0C19965g

63. fatty acyl ACP synthase n C181ACP mitochondrial
   4 H + Malonyl acyl carrier protein + 3 Nicotinamide adenine dinucleotide phosphate reduced + O2 + Palmitoyl ACP n C160ACP → acyl carrier protein + CO2 + 3 H2O + 3 NADP+ + cis octadec 11 enoyl acyl carrier protein n C181  (mitochondria)
   Genes: YALI0D14850g and YALI0D24629g and YALI0F30679g and YALI0C19965g

64. fatty acyl ACP synthase n C182ACP mitochondrial
   5 H + Malonyl acyl carrier protein + 4 Nicotinamide adenine dinucleotide phosphate reduced + 2 O2 + Palmitoyl ACP n C160ACP → acyl carrier protein + CO2 + 5 H2O + 4 NADP+ + Octadecynoyl ACP n C182ACP  (mitochondria)
   Genes: YALI0D14850g and YALI0D24629g and YALI0F30679g and YALI0C19965g

65. fatty acyl ACP synthase n C161ACP mitochondrial
   4 H + Malonyl acyl carrier protein + Myristoyl ACP n C140ACP + 3 Nicotinamide adenine dinucleotide phosphate reduced + O2 → acyl carrier protein + CO2 + 3 H2O + cis hexadec 9 enoyl acyl carrier protein n C161 + 3 NADP+  (mitochondria)
   Genes: YALI0D14850g and YALI0D24629g and YALI0F30679g and YALI0C19965g

66. fatty acyl ACP synthase n C141ACP mitochondrial
   Dodecanoyl ACP n C120ACP + 4 H + Malonyl acyl carrier protein + 3 Nicotinamide adenine dinucleotide phosphate reduced + O2 → acyl carrier protein + CO2 + 3 H2O + 3 NADP+ + cis tetradec 7 enoyl acyl carrier protein n C141  (mitochondria)
   Genes: YALI0D14850g and YALI0D24629g and YALI0F30679g and YALI0C19965g

Boundary reactions, extra_organism, leaves the system: Dodecanoate n C120.